One subsystem of EcuniculiEC2 (maureencarey/paradigm), a genome-scale metabolic model of an organism or community that the file does not name: 3 reactions and 2 genes.
The model file names no subsystems; reactions are grouped by the subsystem or pathway that their identifiers have in BiGG, VMH, KEGG or MetaCyc, so a group may be only a fragment of its pathway.

- H+ + Methylglyoxal + NADPH -> L-Lactaldehyde + NADP+ in the cytoplasm. L-Lactaldehyde:NADP+ 1-oxidoreductase (EC 1.1.1.283, 1.2.1.49), encoded by AEWQ_010780-t26_1-p1.
- H2O + (R)-S-Lactoylglutathione -> Reduced glutathione + H+ + D-Lactate in the cytoplasm. Hydroxyacylglutathione hydrolase (EC 3.1.2.6), encoded by AEWQ_020530-t26_1-p1.
- H+ + Methylglyoxal + NADPH -> Acetol cytosol + NADP+ in the cytoplasm. Aldose reductase (methylglyoxal) (EC 1.1.1.-), encoded by AEWQ_010780-t26_1-p1.

Subsystem: Methylglyoxal Metabolism